Cardiolipin Biosynthesis CL(16:0/18:0/20:4(5Z,8Z,11Z,14Z)/16:0) (SMP0027134, PW028011)

Organism: Homo sapiens
Category: Metabolic

Summary:
Cardiolipin (CL) is an important component of the inner mitochondrial membrane where it constitutes about 20% of the total lipid composition. It is essential for the optimal function of numerous enzymes that are involved in mitochondrial energy metabolism. (Wikipedia) Cardiolipin biosynthesis occurs mainly in the mitochondria, but there also exists an alternative synthesis route for CDP-diacylglycerol that takes place in the endoplasmic reticulum. This second route may supplement this pathway. All membrane-localized enzymes are coloured dark green in the image. First, dihydroxyacetone phosphate (or glycerone phosphate) from glycolysis is used by the cytosolic enzyme glycerol-3-phosphate dehydrogenase [NAD(+)] to synthesize sn-glycerol 3-phosphate. Second, the mitochondrial outer membrane enzyme glycerol-3-phosphate acyltransferase esterifies an acyl-group to the sn-1 position of sn-glycerol 3-phosphate to form 1-acyl-sn-glycerol 3-phosphate (lysophosphatidic acid or LPA). Third, the enzyme 1-acyl-sn-glycerol-3-phosphate acyltransferase converts LPA into phosphatidic acid (PA or 1,2-diacyl-sn-glycerol 3-phosphate) by esterifying an acyl-group to the sn-2 position of the glycerol backbone. PA is then transferred to the inner mitochondrial membrane to continue cardiolipin synthesis. Fourth, magnesium-dependent phosphatidate cytidylyltransferase catalyzes the conversion of PA into CDP-diacylglycerol. Fifth, CDP-diacylglycerol--glycerol-3-phosphate 3-phosphatidyltransferase synthesizes phosphatidylglycerophosphate (PGP). Sixth, phosphatidylglycerophosphatase and protein-tyrosine phosphatase dephosphorylates PGP to form phosphatidylglycerol (PG). Last, cardiolipin synthase catalyzes the synthesis of cardiolipin by transferring a phosphatidyl group from a second CDP-diacylglycerol to PG. It requires a divalent metal cation cofactor.

Steps:
1. NADH + Dihydroxyacetone phosphate + Hydrogen Ion => NAD + Glycerol 3-phosphate; enzyme: Glycerol-3-phosphate dehydrogenase [NAD(+)], cytoplasmic (GPD1)
2. Palmityl-CoA + Glycerol 3-phosphate => Coenzyme A + LPA(16:0/0:0); enzyme: Glycerol-3-phosphate acyltransferase 1, mitochondrial (GPAM)
3. Stearoyl-CoA + LPA(16:0/0:0) => Coenzyme A + PA(16:0/18:0); enzyme: 1-acyl-sn-glycerol-3-phosphate acyltransferase epsilon (AGPAT5)
4. Cytidine triphosphate + PA(16:0/18:0) => CDP-DG(16:0/18:0) + Pyrophosphate; enzyme: Phosphatidate cytidylyltransferase 2 (CDS2); EC 2.7.7.41
5. CDP-DG(16:0/18:0) + Glycerol 3-phosphate => Cytidine monophosphate + PGP(16:0/18:0); enzyme: CDP-diacylglycerol--glycerol-3-phosphate 3-phosphatidyltransferase, mitochondrial (PGS1); EC 2.7.8.5
6. Water + PGP(16:0/18:0) => PG(16:0/18:0) + Phosphate; enzyme: Phosphatidylglycerophosphatase and protein-tyrosine phosphatase 1 (PTPMT1)
7. PG(16:0/18:0) + CDP-DG(20:4(5Z,8Z,11Z,14Z)/16:0) => Cytidine monophosphate + CL(16:0/18:0/20:4(5Z,8Z,11Z,14Z)/16:0); enzyme: Cardiolipin synthase (CRLS1)

Linked pathways:
Glycolysis via Dihydroxyacetone phosphate

Proteins:
Phosphatidate cytidylyltransferase 2 (CDS2, O95674); Cardiolipin synthase (CRLS1, Q9UJA2); CDP-diacylglycerol--glycerol-3-phosphate 3-phosphatidyltransferase, mitochondrial (PGS1, Q32NB8); Glycerol-3-phosphate acyltransferase 1, mitochondrial (GPAM, Q9HCL2); Glycerol-3-phosphate dehydrogenase [NAD(+)], cytoplasmic (GPD1, P21695); Phosphatidylglycerophosphatase and protein-tyrosine phosphatase 1 (PTPMT1, Q8WUK0); 1-acyl-sn-glycerol-3-phosphate acyltransferase epsilon (AGPAT5, Q9NUQ2)

Metabolites:
CDP-DG(16:0/18:0); CDP-DG(20:4(5Z,8Z,11Z,14Z)/16:0); CL(16:0/18:0/20:4(5Z,8Z,11Z,14Z)/16:0); Coenzyme A; Cytidine monophosphate; Cytidine triphosphate; Dihydroxyacetone phosphate; Glycerol 3-phosphate; Hydrogen Ion; LPA(16:0/0:0); NAD; NADH; PA(16:0/18:0); PG(16:0/18:0); PGP(16:0/18:0); Palmityl-CoA; Phosphate; Pyrophosphate; Stearoyl-CoA; Water

References:
PMID 16678169, PMID 21173190, PMID 22409430, PMID 18238778, PMID 16460752, PMID 24549054, PMID 7772607, PMID 14702039, PMID 17974005